lane121s003963_shovill (franciscozorrilla/soil_auxo): genome-scale metabolic model of an organism or community that the file does not name
File lane121s003963_shovill.xml in the GitHub repository franciscozorrilla/soil_auxo.
Description: This model was built with CarveMe version 1.5.1

The model has 1642 reactions, 1142 metabolites and 930 genes. Metabolites by compartment: cytosol 751, extracellular space 204, periplasm 187.
The model file names no subsystems; reactions are grouped by the subsystem or pathway that their identifiers have in BiGG, VMH, KEGG or MetaCyc, so a group may be only a fragment of its pathway.

Subsystems (reactions, genes):
- Exchange and demand reactions: 205, 0
- Transport, Inner Membrane: 146, 99
- Transport: 133, 143
- Nucleotide Salvage Pathway: 113, 75
- Alternate Carbon Metabolism: 99, 91
- Cofactor and Prosthetic Group Biosynthesis: 91, 97
- Transport, Outer Membrane Porin: 87, 1
- Glycerophospholipid metabolism: 87, 17
- Transport, extracellular: 33, 34
- Inorganic Ion Transport and Metabolism: 33, 26
- Arginine and proline metabolism: 31, 32
- Cell Envelope Biosynthesis: 29, 29
- Membrane Lipid Metabolism: 28, 9
- Amino acids and related molecules: 25, 19
- Methionine Metabolism: 23, 18
- Purine and Pyrimidine Biosynthesis: 21, 20
- Valine, leucine, and isoleucine metabolism: 20, 15
- Tyrosine, Tryptophan, and Phenylalanine Metabolism: 20, 24
- Glycolysis / Gluconeogenesis: 16, 31
- Carbohydrates and related molecules: 16, 17
- Amino Acid Metabolism: 15, 3
- Cysteine Metabolism: 15, 16
- Nucleotides and nucleic acids: 14, 11
- Threonine and Lysine Metabolism: 14, 15
- Transport, Outer Membrane: 13, 1
- Pentose phosphate pathway: 12, 12
- Murein Recycling: 11, 12
- Glycine and Serine Metabolism: 11, 12
- Folate Metabolism: 11, 13
- Oxidative Phosphorylation: 11, 19
- Pyruvate metabolism: 10, 8
- Citric Acid Cycle: 10, 14
- Nitrogen metabolism: 10, 6
- Lipids: 8, 9
- Phosphate and sulfur: 8, 3
- Murein Biosynthesis: 8, 5
- Alanine and Aspartate Metabolism: 7, 10
- Histidine metabolism: 7, 10
- Mannan Metabolism: 7, 2
- Nucleotide Metabolism: 6, 6
- Reactions with no subsystem: 6, 4
- Membrane bioenergetics: 6, 15
- Methylglyoxal Metabolism: 5, 7
- Butanoate metabolism: 5, 4
- Cofactor and Prosthetic Group Metabolism: 5, 5
- Lysine metabolism: 5, 1
- Fatty Acid Metabolism: 5, 0
- Xylan Metabolism: 5, 5
- Glutamate metabolism: 5, 8
- Central Metabolism: 4, 5
- Fatty Acid Degradation: 4, 1
- Aromatic Compound degradation: 4, 1
- Pyrimidine metabolism: 4, 3
- Valine, leucine and isoleucine degradation: 4, 4
- Fatty acid synthesis: 4, 9
- Vitamins and Cofactor Biosynthesis: 3, 2
- Glycerolipid metabolism: 3, 4
- ATP-driven transport: 3, 5
- Alternate Carbon and Nitrogen source, Amines and Polyamines Metabolism: 3, 0
- Starch and sucrose metabolism: 3, 3
- Transport of unknown mechanism: 3, 0
- Purine metabolism: 3, 3
- Glyoxylate and dicarboxylate metabolism: 3, 4
- Glutathione metabolism: 3, 3
- NAD Metabolism: 3, 4
- Anaplerotic Reactions: 3, 4
- Propanoate metabolism: 2, 1
- Selenoamino acid metabolism: 2, 1
- Nucleotides: 2, 1
- Coenzymes and prosthetic groups: 2, 2
- 1 2 Propanediol Catabolism: 2, 2
- Sulfur metabolism: 2, 1
- Nicotinate and nicotinamide metabolism: 2, 2
- ROS Detoxification: 2, 3
- Other Amino Acid Metabolism: 2, 2
- Energy Metabolism: 2, 1
- Glycine, serine and threonine metabolism: 2, 3
- Secondary transporters: 2, 1
- Glyoxylate Metabolism: 2, 1
- Folate biosynthesis: 2, 2
- Riboflavin metabolism: 2, 3
- Inositol Metabolism: 2, 3
- Fructose and mannose metabolism: 2, 2
- Galactose metabolism: 2, 2
- Glucan Metabolism: 2, 2
- Nitrite metabolism: 2, 2
- Biomass and maintenance functions: 2, 2
- Urea cycle and metabolism of amino groups: 1, 0
- Transport, ABC system: 1, 0
- Alternate Carbon, Butanediol Metabolism: 1, 1
- Vitamins & Cofactor Biosynthesis: 1, 1
- Purine metabolism (De novo): 1, 2
- Redox Metabolism: 1, 1
- Lysine degradation: 1, 0
- Phenylalanine, tyrosine and tryptophan biosynthesis: 1, 1
- Pentose and glucuronate interconversions: 1, 1
- Urea cycle/amino group metabolism: 1, 1
- Cellulose Metabolism: 1, 1
- Alternate Carbon and Nitrogen source, D Amino acids Metabolism: 1, 0
- Methane metabolism: 1, 1
- Iron uptake and metabolism: 1, 0
- Cholesterol metabolism: 1, 1
- One carbon pool by folate: 1, 1
- Vitamin B12 and protoheme metabolism: 1, 0
- Putative Transporters: 1, 0
- Sulfite metabolism: 1, 0
- Citrate cycle (TCA cycle): 1, 0
- Polyprenyl Metabolism: 1, 0
- Fatty acid elongation: 1, 6
- Channel-type facilitator: 1, 5
- Laminarine Metabolism: 1, 2
- Alternate Carbon: 1, 0
- Photorespiration/Glyoxylate Degredation: 1, 1
- Glycogen and sucrose metabolism: 1, 0
- Oxidoreduction of electron transfer metabolites: 1, 0
- Transport, solvent extrusion: 1, 0
- Tryptophan metabolism: 1, 4
- Aminosugar metabolism: 1, 1
- UREA CYCLE: 1, 5

Biomass reaction Biomass reaction: 0.000223 10-Formyltetrahydrofolate + 0.513689 L-Alanine + 0.000223 S-Adenosyl-L-methionine + 0.295792 L-Arginine + 0.241055 L-Asparagine + 0.241055 L-Aspartate + 54.1248 ATP + 0.005205 Calcium + 0.005205 Chloride + 0.000576 Coenzyme A + 0.0001 Co2+ + 0.133508 CTP + 0.000709 Copper + 0.09158 L-Cysteine + 0.026166 DATP + 0.027017 DCTP + 0.027017 DGTP + 0.026166 DTTP + 0.000223 Flavin adenine dinucleotide oxidized + 0.006715 Fe2+ + 0.007808 Iron (Fe3+) + 0.26316 L-Glutamine + 0.26316 L-Glutamate + 0.612638 Glycine + 0.215096 GTP + 48.6015 H2O + 0.094738 L-Histidine + 0.290529 L-Isoleucine + 0.195193 Potassium + 0.450531 L-Leucine + 0.343161 L-Lysine + 0.153686 L-Methionine + 0.008675 Magnesium + 0.000223 5,10-Methylenetetrahydrofolate + 0.000691 Manganese + 0.0001 Menaquinol 8 + 0.001831 Nicotinamide adenine dinucleotide + 0.000447 Nicotinamide adenine dinucleotide phosphate + 0.185265 L-Phenylalanine + 0.221055 L-Proline + 0.000223 Pyridoxal 5'-phosphate + 0.000223 Riboflavin C17H20N4O6 + 0.215792 L-Serine + 0.004338 Sulfate + 0.000223 5,6,7,8-Tetrahydrofolate + 0.000223 Thiamine diphosphate + 0.253687 L-Threonine + 0.056843 L-Tryptophan + 0.137896 L-Tyrosine + 0.1 Undecaprenyl-diphospho-N-acetylmuramoyl-(N-acetylglucosamine)-L-ala-D-glu-meso-2,6-diaminopimeloyl-D-ala-D-ala + 0.144104 UTP + 0.423162 L-Valine + 0.000341 Zinc => 53.95 ADP + 53.95 H+ + 53.9457 Phosphate + 0.773903 Diphosphate